One subsystem of EMBL GEMs Ochrobactrum anthropi ATCC 49188, a genome-scale metabolic model of Ochrobactrum anthropi ATCC 49188: 13 reactions and 9 genes.
The model file names no subsystems; reactions are grouped by the subsystem or pathway that their identifiers have in BiGG, VMH, KEGG or MetaCyc, so a group may be only a fragment of its pathway.

- Acetyl-CoA + H2O + 2,3,4,5-Tetrahydrodipicolinate => Coenzyme A + N Acetyl L 2 amino 6 oxopimelate in the cytosol. Tetrahydrodipicolinate acetyltransferase (EC 2.3.1.-, 2.3.1.89), encoded by WP_012092806.1.
- L-Glutamate + N Acetyl L 2 amino 6 oxopimelate => 2-Oxoglutarate + N6 Acetyl LL 2 6 diaminopimelate in the cytosol. Acetyl L L diaminopimelate aminotransferase, encoded by WP_012090708.1.
- H2O + N6 Acetyl LL 2 6 diaminopimelate <=> LL-2,6-Diaminoheptanedioate + Acetate in the cytosol. N6 acetyl LL 2 6 diaminoheptanedioate amidohydrolase, no gene assigned.
- L-Arginine + H2O => Urea + L Ornithine in the cytosol. Arginase (EC 3.5.3.1), encoded by WP_012091527.1.
- Carbamoyl phosphate + L Ornithine <=> L-Citrulline + H+ + Phosphate in the cytosol. Ornithine carbamoyltransferase (EC 2.1.3.3), encoded by WP_010658216.1.
- D-Alanyl-D-alanine + H2O => 2 D-Alanine in the extracellular space. D alanyl aminopeptidase (EC 3.4.13.22), encoded by WP_012090888.1.
- (R)-2,3-Dihydroxy-3-methylpentanoate => H2O + R 2 Oxo 3 methylpentanoate in the cytosol. Dihydroxy acid dehydratase  2 3 dihydroxy 3 methylpentanoate, encoded by WP_011982823.1.
- H2O + L-Isoleucine + Nicotinamide adenine dinucleotide <=> H+ + Nicotinamide adenine dinucleotide - reduced + Ammonium + R 2 Oxo 3 methylpentanoate in the cytosol. Isoleucine dehydrogenase (EC 1.4.1.20, 1.4.1.9), no gene assigned.
- D-erythro-1-(Imidazol-4-yl)glycerol 3-phosphate + H+ => H2O + 3-(Imidazol-4-yl)-2-oxopropyl phosphate in the cytosol. Imidazoleglycerol phosphate dehydratase (EC 4.2.1.19), encoded by WP_012091061.1.
- L-Glutamate + 3-(Imidazol-4-yl)-2-oxopropyl phosphate => 2-Oxoglutarate + H+ + L-Histidinol phosphate in the cytosol. Histidinol phosphate transaminase (EC 2.6.1.9), encoded by WP_012091174.1.
- O-Succinyl-L-homoserine + Methanethiol => H+ + L-Methionine + Succinate in the cytosol. O succinylhomoserine lyase  methanethiol (EC 4.2.99.9), no gene assigned.
- Hydrogen peroxide + L-Methionine => H2O + L methionine R oxide in the cytosol. L methionine R oxide  H2O2, encoded by WP_012092796.1.
- Reduced thioredoxin + L methionine R oxide => H2O + L-Methionine + Oxidized thioredoxin in the cytosol. L methionine R oxide reductase  trdrd, encoded by WP_012092796.1.

Genes: WP_012092806.1, WP_012090708.1, WP_012091527.1, WP_012090888.1, WP_011982823.1, WP_012091174.1, WP_012091061.1, WP_012092796.1, WP_010658216.1

Subsystem: Amino acids and related molecules